3,8-divinyl-chlorophyllide a biosynthesis III (aerobic, light independent) in an organism or community that the file does not name
Subsystem of output_orthofinder_from_UTI89 (PaulineGHG/aucomana), a genome-scale metabolic model of an organism or community that the file does not name. It holds 5 reactions and 8 genes.

- uroporphyrinogen-III + 4 H+ -> coproporphyrinogen III + 4 CO2 in the cytosol. uroporphyrinogen decarboxylase, encoded by ECIAI1_4212.
- coproporphyrinogen III + 2 H+ + dioxygen -> protoporphyrinogen IX + 2 CO2 + 2 H2O in the cytosol. coproporphyrinogen III oxidase, aerobic, encoded by (ECIAI1_4066) or (ECIAI1_2493) or (ECIAI1_3088).
- protoporphyrinogen IX + 3 dioxygen -> protoporphyrin IX + 3 hydrogen peroxide in the cytosol. protoporphyrinogen oxidase, encoded by ECIAI1_4043.
- ATP + protoporphyrin IX + Mg2+ + H2O -> 3 H+ + Mg-protoporphyrin + phosphate + ADP in the cytosol. hypothetical protein YfbK, encoded by (ECIAI1_3953) or (ECIAI1_1328).
- S-adenosyl-L-methionine + Mg-protoporphyrin -> S-adenosyl-L-homocysteine + magnesium-protoporphyrin IX 13-monomethyl ester in the cytosol. S-adenosylmethionine-dependent methyltransferase, encoded by ECIAI1_0962.

Genes: ECIAI1_4043, ECIAI1_0962, ECIAI1_4066, ECIAI1_2493, ECIAI1_3088, ECIAI1_3953, ECIAI1_1328, ECIAI1_4212